Xylan Metabolism in an organism or community that the file does not name
Subsystem of NT5001 (franciscozorrilla/melanie_screen_GEMs), a genome-scale metabolic model of an organism or community that the file does not name. It holds 4 reactions and 1 gene.
The model file names no subsystems; reactions are grouped by the subsystem or pathway that their identifiers have in BiGG, VMH, KEGG or MetaCyc, so a group may be only a fragment of its pathway.

1. Alpha-glucuronidase, de-branching xylan
   H2O + Xylan (4 backbone units, 1 glcur side chain) <-> D-Glucuronate + Xylotetraose  (cytosol)

2. Exo-xylosidase
   3 H2O + Xylotetraose <-> 4 D-Xylose  (cytosol)
   Genes: NZ_AP025240_1_965

3. Exo-xylosidase
   2 H2O + Xylotriose <-> 3 D-Xylose  (cytosol)
   Genes: NZ_AP025240_1_965

4. Exo-xylosidase
   H2O + Xylobiose <-> 2 D-Xylose  (cytosol)
   Genes: NZ_AP025240_1_965